1316409.3 (emmamglass/PATHGENN): beta-Alanine metabolism
Organism: Streptococcus sp. HSISB1
3 reactions and 3 genes.
The model file names no subsystems; reactions are grouped by the subsystem or pathway that their identifiers have in BiGG, VMH, KEGG or MetaCyc, so a group may be only a fragment of its pathway.
Identifiers like dex:HWD60_13890 are KEGG genes, often of other species, which seem to stand in for this genome's matching genes.

- 3-Hydroxypropanoyl-CoA <=> Acrylyl-CoA + H2O in the cytosol. 3-Hydroxypropionyl-CoA hydro-lyase (EC 4.2.1.116, 4.2.1.17), encoded by dex:HWD60_13890.
- L-Aspartate + H+ => beta-Alanine + CO2 in the cytosol. L-Aspartate 1-Carboxy-Lyase (Beta-Alanine-Forming) (EC 4.1.1.11, 4.1.1.15), encoded by sif:Sinf_0172.
- beta-Alanine + Pantoate + ATP => PAN + PPi + AMP + 2 H+ in the cytosol. Pantoate:Beta-Alanine Ligase (Amp-Forming) (EC 6.3.2.1), encoded by sga:GALLO_0160.